Bile acid metabolism in Listeria monocytogenes
Subsystem of Listeria_monocytogenes_SLCC_2540 (opencobra/cobratoolbox), a genome-scale metabolic model of Listeria monocytogenes. It holds 4 reactions and 1 gene.

- glycochenodeoxycholate + H2O → chenodeoxycholate + Glycine + H+ in the extracellular space. Glycochenodeoxycholate hydrolysis by bile salt hydrolase (EC 3.5.1.24), encoded by 879089.3.peg.2160.
- glycocholate + H2O → Cholate + Glycine + H+ in the extracellular space. Glycocholate hydrolysis by bile salt hydrolase (EC 3.5.1.24), encoded by 879089.3.peg.2160.
- H2O + taurochenodeoxycholate → chenodeoxycholate + H+ + Taurine in the extracellular space. Taurochenodeoxycholate hydrolysis by bile salt hydrolase (EC 3.5.1.24, EC 3.5.1.74), encoded by 879089.3.peg.2160.
- H2O + taurocholate → Cholate + H+ + Taurine in the extracellular space. Taurocholate hydrolysis by bile salt hydrolase (EC 3.5.1.24), encoded by 879089.3.peg.2160.